# Metabolic pathways - Weissella paramesenteroides (part 3 of 4)
KEGG pathway wpa01100
Organism: Weissella paramesenteroides (Prokaryotes > Bacteria > Bacilli > Weissella)
The steps and any description are KEGG's general ones. This genome's genes are matched to them by orthology.

## Further reactions
L-Leucine <=> 4-Methyl-2-oxopentanoate. L-Leucine + 2-Oxoglutarate <=> 4-Methyl-2-oxopentanoate + L-Glutamate (R01090, EC 2.6.1.42). Catalysed by branched-chain amino acid aminotransferase: CO680_07780.
Enzyme N6-(dihydrolipoyl)lysine <=> Enzyme N6-(lipoyl)lysine. Enzyme N6-(dihydrolipoyl)lysine + NAD+ <=> Enzyme N6-(lipoyl)lysine + NADH + H+ (R07618, EC 1.8.1.4). Catalysed by dihydrolipoyl dehydrogenase: lpdA.
4-(Cytidine 5'-diphospho)-2-C-methyl-D-erythritol <=> 2-Phospho-4-(cytidine 5'-diphospho)-2-C-methyl-D-erythritol. 4-(Cytidine 5'-diphospho)-2-C-methyl-D-erythritol + ATP <=> 2-Phospho-4-(cytidine 5'-diphospho)-2-C-methyl-D-erythritol + ADP (R05634, EC 2.7.1.148). Catalysed by 4-diphosphocytidyl-2-C-methyl-D-erythritol kinase: CO680_06635.
Anthraniloyl-CoA <=> 2-Methylquinolin-4-ol. Anthraniloyl-CoA + 2 Malonyl-CoA <=> 2-Methylquinolin-4-ol + 3 CO2 + 3 CoA (R12049, EC 2.3.1.-). Catalysed by acyl carrier protein: acpP (CO680_01985), CO680_05320.
2-Dehydropantoate <=> (R)-Pantoate. (R)-Pantoate + NADP+ <=> 2-Dehydropantoate + NADPH + H+ (R02472, EC 1.1.1.169). Catalysed by 2-dehydropantoate 2-reductase: CO680_01240, CO680_07775, CO680_08595.
2-Dehydro-3-deoxy-6-phospho-D-gluconate <=> D-Glyceraldehyde 3-phosphate + Pyruvate (R05605, EC 4.1.2.14). Catalysed by 2-dehydro-3-deoxyphosphogluconate aldolase / (4S)-4-hydroxy-2-oxoglutarate aldolase: CO680_04695.
IMP <=> Inosine. IMP + H2O <=> Inosine + Orthophosphate (R01126, EC 3.1.3.5). Catalysed by 5'-nucleotidase: CO680_07115.
AMP <=> Adenosine. AMP + H2O <=> Adenosine + Orthophosphate (R00183, EC 3.1.3.5). Catalysed by 5'-nucleotidase: CO680_07115.
Thiamin monophosphate <=> Thiamine. Thiamin monophosphate + H2O <=> Thiamine + Orthophosphate (R02135, EC 3.1.3.100). Catalysed by ribosome biogenesis GTPase / thiamine phosphate phosphatase: rsgA (CO680_01945).
Thiamine <=> Thiamin diphosphate. ATP + Thiamine <=> AMP + Thiamin diphosphate (R00619, EC 2.7.6.2). Catalysed by thiamine pyrophosphokinase: CO680_01955.
L-Ribulose 5-phosphate <=> D-Xylulose 5-phosphate (R05850, EC 5.1.3.4). Catalysed by L-ribulose-5-phosphate 4-epimerase: CO680_09335.
dTDP-glucose <=> dTDP-4-oxo-6-deoxy-D-glucose. dTDP-glucose <=> dTDP-4-oxo-6-deoxy-D-glucose + H2O (R06513, EC 4.2.1.46). Catalysed by dTDP-glucose 4,6-dehydratase: rfbB (CO680_07350).
L-Glutamate + L-Cysteine <=> gamma-L-Glutamyl-L-cysteine. ATP + L-Glutamate + L-Cysteine <=> ADP + Orthophosphate + gamma-L-Glutamyl-L-cysteine (R00894, EC 6.3.2.2). Catalysed by glutamate---cysteine ligase: CO680_08905.
1D-myo-Inositol 3-phosphate <=> myo-Inositol. 1D-myo-Inositol 3-phosphate + H2O <=> myo-Inositol + Orthophosphate (R01187, EC 3.1.3.25). Catalysed by myo-inositol-1(or 4)-monophosphatase: CO680_03065.
Dihydrolipoylprotein <=> Lipoylprotein. Dihydrolipoylprotein + NAD+ <=> Lipoylprotein + NADH + H+ (R03815, EC 1.8.1.4). Catalysed by dihydrolipoyl dehydrogenase: lpdA.
1-Acyl-sn-glycerol 3-phosphate <=> Phosphatidate. Phosphatidate + CoA <=> 1-Acyl-sn-glycerol 3-phosphate + Acyl-CoA (R02241, EC 2.3.1.51). Catalysed by 1-acyl-sn-glycerol-3-phosphate acyltransferase: CO680_04490.
(S)-1-Pyrroline-5-carboxylate <=> L-Proline. L-Proline + NAD+ <=> (S)-1-Pyrroline-5-carboxylate + NADH + H+ (R01248, EC 1.5.1.2). Catalysed by pyrroline-5-carboxylate reductase: CO680_06415.
3-Phospho-D-glycerate <=> 3-Phosphonooxypyruvate. 3-Phospho-D-glycerate + NAD+ <=> 3-Phosphonooxypyruvate + NADH + H+ (R01513, EC 1.1.1.95). Catalysed by D-3-phosphoglycerate dehydrogenase / 2-oxoglutarate reductase: CO680_06510.
Succinate semialdehyde <=> Succinate. Succinate semialdehyde + NAD+ + H2O <=> Succinate + NADH + H+ (R00713, EC 1.2.1.16). Catalysed by succinate-semialdehyde dehydrogenase / glutarate-semialdehyde dehydrogenase: CO680_04005, CO680_08945.
Succinate semialdehyde <=> Succinate. Succinate semialdehyde + NADP+ + H2O <=> Succinate + NADPH + H+ (R00714, EC 1.2.1.16, 1.2.1.79). Catalysed by succinate-semialdehyde dehydrogenase / glutarate-semialdehyde dehydrogenase: CO680_04005, CO680_08945.
Phosphatidate <=> CDP-diacylglycerol. CTP + Phosphatidate <=> Diphosphate + CDP-diacylglycerol (R01799, EC 2.7.7.41). Catalysed by phosphatidate cytidylyltransferase: CO680_06325.
D-Glucose 1-phosphate <=> D-Glucose 6-phosphate (R08639, EC 5.4.2.2). Catalysed by phosphoglucomutase: CO680_05265.
UDP-alpha-D-galactose <=> UDP-alpha-D-galactofuranose (R00505, EC 5.4.99.9). Catalysed by UDP-galactopyranose mutase: glf (CO680_04625).
D-Ribose 5-phosphate <=> 5-Phospho-alpha-D-ribose 1-diphosphate. ATP + D-Ribose 5-phosphate <=> AMP + 5-Phospho-alpha-D-ribose 1-diphosphate (R01049, EC 2.7.6.1). Catalysed by ribose-phosphate pyrophosphokinase: CO680_05070, CO680_06935.
2-Oxoadipate <=> Glutaryl-CoA. 2-Oxoadipate + CoA + NAD+ <=> Glutaryl-CoA + CO2 + NADH + H+ (R01933, EC 1.2.1.-). Catalysed by dihydrolipoyl dehydrogenase: lpdA.
Malonyl-[acyl-carrier protein] + Hexadecanoyl-[acp] <=> 3-Oxostearoyl-[acp]. Hexadecanoyl-[acp] + Malonyl-[acyl-carrier protein] <=> 3-Oxostearoyl-[acp] + Acyl-carrier protein + CO2 (R07762, EC 2.3.1.179). Catalysed by 3-oxoacyl-[acyl-carrier-protein] synthase II: fabF.
3-Oxostearoyl-[acp] <=> (3R)-3-Hydroxyoctadecanoyl-[acyl-carrier protein]. 3-Oxostearoyl-[acp] + NADPH + H+ <=> (3R)-3-Hydroxyoctadecanoyl-[acyl-carrier protein] + NADP+ (R07763, EC 1.1.1.100). Catalysed by 3-oxoacyl-[acyl-carrier protein] reductase: CO680_05305, CO680_06290.
(3R)-3-Hydroxyoctadecanoyl-[acyl-carrier protein] <=> (2E)-Octadecenoyl-[acp]. (3R)-3-Hydroxyoctadecanoyl-[acyl-carrier protein] <=> (2E)-Octadecenoyl-[acp] + H2O (R07764, EC 2.3.1.-, 4.2.1.-). Catalysed by 3-hydroxyacyl-[acyl-carrier-protein] dehydratase: fabZ.
(2E)-Octadecenoyl-[acp] <=> Octadecanoyl-[acyl-carrier protein]. (2E)-Octadecenoyl-[acp] + NADH + H+ <=> Octadecanoyl-[acyl-carrier protein] + NAD+ (R07765, EC 1.3.1.9). Catalysed by enoyl-[acyl-carrier protein] reductase II: CO680_05315.
Octanoic acid <=> [Lipoyl-carrier protein E2]-N6-octanoyl-L-lysine. ATP + Octanoic acid + Lipoyl-carrier protein E2 <=> [Lipoyl-carrier protein E2]-N6-octanoyl-L-lysine + AMP + Diphosphate (R12429, EC 6.3.1.20). Catalysed by lipoate---protein ligase: CO680_03100.
Retinol <=> Retinal. Retinol + NAD+ <=> Retinal + NADH + H+ (R02124, EC 1.1.1.1). Catalysed by alcohol dehydrogenase, propanol-preferring: CO680_06495.
Propanoyl-CoA <=> Propanoyl phosphate. Propanoyl-CoA + Orthophosphate <=> Propanoyl phosphate + CoA (R00921, EC 2.3.1.8). Catalysed by phosphate acetyltransferase: pta.
L-Glutamate <=> L-Glutamine. L-Glutamine + H2O <=> L-Glutamate + Ammonia (R00256, EC 3.5.1.2, 6.3.5.5). Catalysed by carbamoyl-phosphate synthase large subunit: CO680_00395, CO680_05355; carbamoyl-phosphate synthase small subunit: CO680_00390, CO680_05360; phosphoribosylformylglycinamidine synthase subunit PurQ / glutaminase: CO680_06885.
L-Glutamate <=> D-Glutamate (R00260, EC 5.1.1.3). Catalysed by glutamate racemase: CO680_02830.
Glyoxylate <=> Glycolate. Glycolate + Acceptor <=> Glyoxylate + Reduced acceptor (R00476, EC 1.1.99.14). Catalysed by glycolate dehydrogenase FAD-linked subunit: CO680_08825.
Pyridoxine <=> Pyridoxine phosphate. ATP + Pyridoxine <=> ADP + Pyridoxine phosphate (R01909, EC 2.7.1.35). Catalysed by pyridoxine kinase: CO680_04295.
L-Aspartate <=> D-Aspartate (R00491, EC 5.1.1.13). Catalysed by aspartate racemase: CO680_05700.
Pyruvate <=> Acetyl phosphate. Pyruvate + Orthophosphate + Oxygen <=> Acetyl phosphate + Hydrogen peroxide + CO2 (R00207, EC 1.2.3.3). Catalysed by pyruvate oxidase: spxB (CO680_07135), spxB (CO680_07765), CO680_08365.
Acetyl phosphate <=> Acetate. Acetyl phosphate + H2O <=> Acetate + Orthophosphate (R00317, EC 3.6.1.7). Catalysed by acylphosphatase: CO680_08890.
Pyruvate <=> Acetyl-CoA. Pyruvate + CoA + NAD+ <=> Acetyl-CoA + CO2 + NADH + H+ (R00209, EC 1.2.1.104). Catalysed by pyruvate dehydrogenase E1 component subunit alpha: CO680_03105; pyruvate dehydrogenase E1 component subunit beta: CO680_03110; dihydrolipoyl dehydrogenase: lpdA; pyruvate dehydrogenase E2 component (dihydrolipoyllysine-residue acetyltransferase): CO680_03115.
Pyruvate <=> (S)-Lactate. (S)-Lactate + NAD+ <=> Pyruvate + NADH + H+ (R00703, EC 1.1.1.27). Catalysed by L-lactate dehydrogenase: CO680_08835.
Pyruvate <=> (R)-Lactate. (R)-Lactate + NAD+ <=> Pyruvate + NADH + H+ (R00704, EC 1.1.1.28). Catalysed by D-lactate dehydrogenase (quinone): CO680_04115; D-lactate dehydrogenase: CO680_00795, CO680_08470, CO680_08540.
Pyruvate <=> L-Cysteine. L-Cysteine + H2O <=> Hydrogen sulfide + Pyruvate + Ammonia (R00782, EC 4.4.1.13). Catalysed by cysteine-S-conjugate beta-lyase: CO680_07360, CO680_08325.
L-Cystine <=> Thiocysteine. L-Cystine + H2O <=> Pyruvate + Ammonia + Thiocysteine (R02408, EC 4.4.1.13). Catalysed by cysteine-S-conjugate beta-lyase: CO680_07360, CO680_08325.
D-Alanine <=> D-Alanyl-D-alanine. ATP + 2 D-Alanine <=> ADP + Orthophosphate + D-Alanyl-D-alanine (R01150, EC 6.3.2.4). Catalysed by D-alanine-D-alanine ligase: CO680_01320.
Pyruvate <=> (R)-Lactate. (R)-Lactate + Quinone <=> Pyruvate + Hydroquinone (R11591, EC 1.1.5.12). Catalysed by D-lactate dehydrogenase (quinone): CO680_04115.
Phosphoenolpyruvate <=> Pyruvate. Nucleoside triphosphate + Pyruvate <=> NDP + Phosphoenolpyruvate (R02320, EC 2.7.1.40). Catalysed by pyruvate kinase: pyk.
Glyoxylate <=> Glycolate. Glycolate + NAD+ <=> Glyoxylate + NADH + H+ (R00717, EC 1.1.1.29). Catalysed by glycerate dehydrogenase: CO680_04120, CO680_08560.
2-Oxoglutarate <=> Succinyl-CoA. 2-Oxoglutarate + CoA + NAD+ <=> Succinyl-CoA + CO2 + NADH + H+ (R08549, EC 1.2.1.105). Catalysed by dihydrolipoyl dehydrogenase: lpdA.
D-Glutamate <=> D-Glutamine. D-Glutamine + H2O <=> D-Glutamate + Ammonia (R01579, EC 3.5.1.2). Catalysed by phosphoribosylformylglycinamidine synthase subunit PurQ / glutaminase: CO680_06885.
(S)-Malate <=> (S)-Lactate. (S)-Malate <=> (S)-Lactate + CO2 (R11074, EC 4.1.1.101). Catalysed by malolactic enzyme: CO680_03965.
2-Hydroxy-6-oxoocta-2,4,7-trienoate <=> 3-Vinylcatechol. 3-Vinylcatechol + Oxygen <=> 2-Hydroxy-6-oxoocta-2,4,7-trienoate (R05404, EC 1.13.11.2). Catalysed by catechol 2,3-dioxygenase: CO680_07105.
(S)-3-Hydroxyisobutyrate <=> (S)-Methylmalonate semialdehyde. (S)-3-Hydroxyisobutyrate + NAD+ <=> (S)-Methylmalonate semialdehyde + NADH + H+ (R05066, EC 1.1.1.31). Catalysed by 3-hydroxyisobutyrate dehydrogenase: CO680_07420.
2-Phenylacetamide <=> Phenylacetic acid. 2-Phenylacetamide + H2O <=> Phenylacetic acid + Ammonia (R02540, EC 3.5.1.4). Catalysed by amidase: CO680_07660.
GTP <=> Guanosine 3'-diphosphate 5'-triphosphate. ATP + GTP <=> AMP + Guanosine 3'-diphosphate 5'-triphosphate (R00429, EC 2.7.6.5). Catalysed by GTP diphosphokinase / guanosine-3',5'-bis(diphosphate) 3'-diphosphatase: CO680_04400; GTP pyrophosphokinase: CO680_02850, CO680_08800.
Guanosine 3'-diphosphate 5'-triphosphate <=> Guanosine 3',5'-bis(diphosphate). Guanosine 3'-diphosphate 5'-triphosphate + H2O <=> Guanosine 3',5'-bis(diphosphate) + Orthophosphate (R03409, EC 3.6.1.11, 3.6.1.40). Catalysed by exopolyphosphatase / guanosine-5'-triphosphate,3'-diphosphate pyrophosphatase: CO680_06740, ppx (CO680_07560), CO680_07570.
Guanosine 3',5'-bis(diphosphate) <=> GDP. Guanosine 3',5'-bis(diphosphate) + H2O <=> GDP + Diphosphate (R00336, EC 3.1.7.2). Catalysed by GTP diphosphokinase / guanosine-3',5'-bis(diphosphate) 3'-diphosphatase: CO680_04400.
GDP <=> GTP. GTP + Pyruvate <=> GDP + Phosphoenolpyruvate (R00430, EC 2.7.1.40). Catalysed by pyruvate kinase: pyk.
Guanine <=> GMP. GMP + Diphosphate <=> Guanine + 5-Phospho-alpha-D-ribose 1-diphosphate (R01229, EC 2.4.2.22, 2.4.2.8). Catalysed by hypoxanthine phosphoribosyltransferase: CO680_06360, hpt (CO680_07625); xanthine phosphoribosyltransferase: CO680_07425.
Xanthine <=> Xanthosine 5'-phosphate. Xanthosine 5'-phosphate + Diphosphate <=> Xanthine + 5-Phospho-alpha-D-ribose 1-diphosphate (R02142, EC 2.4.2.22, 2.4.2.8). Catalysed by hypoxanthine phosphoribosyltransferase: CO680_06360, hpt; xanthine phosphoribosyltransferase: CO680_07425.
Xanthosine 5'-phosphate <=> Xanthosine. Xanthosine 5'-phosphate + H2O <=> Xanthosine + Orthophosphate (R02719, EC 3.1.3.5). Catalysed by 5'-nucleotidase: CO680_07115.
dGTP <=> dGMP. dGTP + H2O <=> dGMP + Diphosphate (R01855, EC 3.6.1.-). Catalysed by XTP/dITP diphosphohydrolase: CO680_02835, CO680_04990.
Deoxyguanosine <=> dGMP. dGMP + H2O <=> Deoxyguanosine + Orthophosphate (R01968, EC 3.1.3.5). Catalysed by 5'-nucleotidase: CO680_07115.
GTP <=> dGTP. GTP + Formate <=> dGTP + CO2 + H2O (R11633, EC 1.1.98.6). Catalysed by ribonucleoside-triphosphate reductase (formate): CO680_09070.
Dihydrofolate <=> Folate. Dihydrofolate + NAD+ <=> Folate + NADH + H+ (R02235, EC 1.5.1.3). Catalysed by dihydrofolate reductase: CO680_04415.
Folate <=> Tetrahydrofolate. Tetrahydrofolate + 2 NAD+ <=> Folate + 2 NADH + 2 H+ (R00937, EC 1.5.1.3). Catalysed by dihydrofolate reductase: CO680_04415.
Folinic acid <=> 5,10-Methenyltetrahydrofolate. ATP + Folinic acid + H+ <=> ADP + Orthophosphate + 5,10-Methenyltetrahydrofolate (R02301, EC 6.3.3.2). Catalysed by 5-formyltetrahydrofolate cyclo-ligase: CO680_00950.
Tetrahydrofolate <=> 10-Formyltetrahydrofolate. L-Methionyl-tRNA + 10-Formyltetrahydrofolate <=> Tetrahydrofolate + N-Formylmethionyl-tRNA (R03940, EC 2.1.2.9). Catalysed by methionyl-tRNA formyltransferase: CO680_01925.
Tetrahydrofolate <=> 5,10-Methenyltetrahydrofolate. 5'-Phosphoribosylglycinamide + 5,10-Methenyltetrahydrofolate + H2O <=> 5'-Phosphoribosyl-N-formylglycinamide + Tetrahydrofolate (R04326, EC 2.1.2.2). Catalysed by phosphoribosylglycinamide formyltransferase 1: CO680_06865.
Folate <=> Tetrahydrofolate. Tetrahydrofolate + 2 NADP+ <=> Folate + 2 NADPH + 2 H+ (R00940, EC 1.5.1.3). Catalysed by dihydrofolate reductase: CO680_04415.
Dihydrofolate <=> Folate. Dihydrofolate + NADP+ <=> Folate + NADPH + H+ (R02236, EC 1.5.1.3). Catalysed by dihydrofolate reductase: CO680_04415.
L-Methionine <=> Methanethiol. O-Acetyl-L-homoserine + Methanethiol <=> L-Methionine + Acetate (R00651, EC 2.5.1.49). Catalysed by O-acetylhomoserine (thiol)-lyase: CO680_08455.
AMP <=> Adenine. AMP + Diphosphate <=> Adenine + 5-Phospho-alpha-D-ribose 1-diphosphate (R00190, EC 2.4.2.7). Catalysed by adenine phosphoribosyltransferase: CO680_04535.
dATP <=> dADP. dATP + Pyruvate <=> dADP + Phosphoenolpyruvate (R01138, EC 2.7.1.40). Catalysed by pyruvate kinase: pyk.
dADP <=> dAMP. ATP + dAMP <=> ADP + dADP (R01547, EC 2.7.4.3). Catalysed by adenylate kinase: CO680_00265.
dAMP <=> Deoxyadenosine. dAMP + H2O <=> Deoxyadenosine + Orthophosphate (R02088, EC 3.1.3.5). Catalysed by 5'-nucleotidase: CO680_07115.
ATP <=> dATP. ATP + Formate <=> dATP + CO2 + H2O (R11634, EC 1.1.98.6). Catalysed by ribonucleoside-triphosphate reductase (formate): CO680_09070.
L-Methionine <=> L-Methionine S-oxide. L-Methionine + Thioredoxin disulfide + H2O <=> L-Methionine S-oxide + Thioredoxin (R02025, EC 1.8.4.14). Catalysed by L-methionine (R)-S-oxide reductase: CO680_02235, CO680_07445.
1-(5'-Phosphoribosyl)-5-amino-4-imidazolecarboxamide <=> 5-Amino-4-imidazolecarboxyamide. 1-(5'-Phosphoribosyl)-5-amino-4-imidazolecarboxamide + Diphosphate <=> 5-Amino-4-imidazolecarboxyamide + 5-Phospho-alpha-D-ribose 1-diphosphate (R04378, EC 2.4.2.7). Catalysed by adenine phosphoribosyltransferase: CO680_04535.
IMP <=> Hypoxanthine. IMP + Diphosphate <=> Hypoxanthine + 5-Phospho-alpha-D-ribose 1-diphosphate (R01132, EC 2.4.2.8). Catalysed by hypoxanthine phosphoribosyltransferase: CO680_06360, hpt.
IMP <=> GMP. IMP + Ammonia + NADP+ <=> GMP + NADPH + H+ (R01134, EC 1.7.1.7). Catalysed by GMP reductase: CO680_06130.
Dimethylallyl diphosphate <=> tRNA containing 6-isopentenyladenosine. Dimethylallyl diphosphate + tRNA adenine <=> Diphosphate + tRNA containing 6-isopentenyladenosine (R01122, EC 2.5.1.75). Catalysed by tRNA dimethylallyltransferase: CO680_00990.
D-Fructose <=> D-Fructose 6-phosphate. ATP + D-Fructose <=> ADP + D-Fructose 6-phosphate (R00760, EC 2.7.1.4). Catalysed by fructokinase: CO680_06175, CO680_07045.
D-Fructose 1-phosphate <=> Glycerone phosphate. D-Fructose 1-phosphate <=> Glycerone phosphate + D-Glyceraldehyde (R02568, EC 4.1.2.13). Catalysed by fructose-bisphosphate aldolase, class II: fba.
D-Mannose <=> D-Mannose 6-phosphate. Protein N(pi)-phospho-L-histidine + D-Mannose <=> Protein histidine + D-Mannose 6-phosphate (R02630, EC 2.7.1.191). Catalysed by mannose PTS system EIIA component: CO680_00680; mannose PTS system EIIAB component: CO680_05730; mannose PTS system EIIC component: CO680_00690, CO680_05725; mannose PTS system EIID component: CO680_05720.
alpha-D-Glucose <=> beta-D-Glucose (R01602, EC 5.1.3.3). Catalysed by aldose 1-epimerase: CO680_03910, CO680_06090.
beta-D-Glucose <=> beta-D-Glucose 6-phosphate. ATP + beta-D-Glucose <=> ADP + beta-D-Glucose 6-phosphate (R01600, EC 2.7.1.2). Catalysed by glucokinase: CO680_00965.
alpha-D-Glucose <=> Dextrin. Dextrin + H2O <=> D-Glucose + Dextrin (R01791, EC 3.2.1.10). Catalysed by oligo-1,6-glucosidase: CO680_03655.
alpha-D-Glucose 6-phosphate <=> alpha-D-Glucose. Protein N(pi)-phospho-L-histidine + D-Glucose <=> Protein histidine + alpha-D-Glucose 6-phosphate (R02738, EC 2.7.1.199). Catalysed by sugar PTS system EIIA component: CO680_03165.
CMP <=> Cytidine. CMP + H2O <=> Cytidine + Orthophosphate (R00511, EC 3.1.3.5). Catalysed by 5'-nucleotidase: CO680_07115.
Cytidine <=> Uridine. Cytidine + H2O <=> Uridine + Ammonia (R01878, EC 3.5.4.5). Catalysed by cytidine deaminase: CO680_07215.
Uracil <=> Cytosine. Cytosine + H2O <=> Uracil + Ammonia (R00974, EC 3.5.4.1). Catalysed by cytosine/creatinine deaminase: CO680_06110.
CMP <=> Cytidine. ATP + Cytidine <=> ADP + CMP (R00513, EC 2.7.1.48). Catalysed by uridine kinase: CO680_03290.
CMP <=> Cytidine. UTP + Cytidine <=> UDP + CMP (R00516). Catalysed by uridine kinase: CO680_03290.
CMP <=> Cytidine. GTP + Cytidine <=> GDP + CMP (R00517, EC 2.7.1.48). Catalysed by uridine kinase: CO680_03290.
CMP <=> Cytidine. dATP + Cytidine <=> dADP + CMP (R01548). Catalysed by uridine kinase: CO680_03290.
CMP <=> Cytidine. dGTP + Cytidine <=> dGDP + CMP (R02091). Catalysed by uridine kinase: CO680_03290.
CMP <=> Cytidine. dCTP + Cytidine <=> dCDP + CMP (R02371). Catalysed by uridine kinase: CO680_03290.
CMP <=> Cytidine. dUTP + Cytidine <=> dUDP + CMP (R02372). Catalysed by uridine kinase: CO680_03290.
CDP <=> CMP. ATP + CMP <=> ADP + CDP (R00512, EC 2.7.4.25). Catalysed by CMP/dCMP kinase: CO680_04315.
dUDP <=> dUMP. ATP + dUMP <=> ADP + dUDP (R02098, EC 2.7.4.9). Catalysed by dTMP kinase: CO680_00105.
dUMP <=> dCMP. dCMP + H2O <=> dUMP + Ammonia (R01663, EC 3.5.4.12). Catalysed by dCMP deaminase: CO680_07975.
dUTP <=> UTP. UTP + Formate <=> dUTP + CO2 + H2O (R11635, EC 1.1.98.6). Catalysed by ribonucleoside-triphosphate reductase (formate): CO680_09070.
CTP <=> dCTP. CTP + Formate <=> dCTP + CO2 + H2O (R11636, EC 1.1.98.6). Catalysed by ribonucleoside-triphosphate reductase (formate): CO680_09070.
D-Serine <=> Pyruvate. D-Serine <=> Pyruvate + Ammonia (R00221, EC 4.3.1.18). Catalysed by D-serine dehydratase: CO680_08755.
L-Serine <=> 5,10-Methylenetetrahydromethanopterin. L-Serine + 5,6,7,8-Tetrahydromethanopterin <=> 5,10-Methylenetetrahydromethanopterin + Glycine + H2O (R09099, EC 2.1.2.1). Catalysed by glycine hydroxymethyltransferase: glyA.
Hydroxyproline <=> L-1-Pyrroline-3-hydroxy-5-carboxylate. Hydroxyproline + NAD+ <=> L-1-Pyrroline-3-hydroxy-5-carboxylate + NADH + H+ (R03291, EC 1.5.1.2). Catalysed by pyrroline-5-carboxylate reductase: CO680_06415.
Hydroxyproline <=> L-1-Pyrroline-3-hydroxy-5-carboxylate. Hydroxyproline + NADP+ <=> L-1-Pyrroline-3-hydroxy-5-carboxylate + NADPH + H+ (R03293, EC 1.5.1.2). Catalysed by pyrroline-5-carboxylate reductase: CO680_06415.
alpha-D-Ribose 1-phosphate <=> D-Ribose 5-phosphate (R01057, EC 5.4.2.2). Catalysed by phosphoglucomutase: CO680_05265.
UMP <=> Uridine. UMP + H2O <=> Uridine + Orthophosphate (R00963, EC 3.1.3.5). Catalysed by 5'-nucleotidase: CO680_07115.
UMP <=> Uracil. UMP + Diphosphate <=> Uracil + 5-Phospho-alpha-D-ribose 1-diphosphate (R00966, EC 2.4.2.9). Catalysed by uracil phosphoribosyltransferase: CO680_09535; pyrimidine operon attenuation protein / uracil phosphoribosyltransferase: CO680_05365.
UMP <=> Uridine. UTP + Uridine <=> UDP + UMP (R00967). Catalysed by uridine kinase: CO680_03290.
UMP <=> Uridine. GTP + Uridine <=> GDP + UMP (R00968, EC 2.7.1.48). Catalysed by uridine kinase: CO680_03290.
UMP <=> Uridine. ITP + Uridine <=> IDP + UMP (R00970). Catalysed by uridine kinase: CO680_03290.
UMP <=> Uridine. dGTP + Uridine <=> dGDP + UMP (R01880). Catalysed by uridine kinase: CO680_03290.
UMP <=> Uridine. dTTP + Uridine <=> dTDP + UMP (R02097). Catalysed by uridine kinase: CO680_03290.
UMP <=> Uridine. dCTP + Uridine <=> dCDP + UMP (R02327). Catalysed by uridine kinase: CO680_03290.
UMP <=> Uridine. dUTP + Uridine <=> dUDP + UMP (R02332). Catalysed by uridine kinase: CO680_03290.
Thiamin diphosphate <=> Thiamin monophosphate. Thiamin diphosphate + H2O <=> Thiamin monophosphate + Orthophosphate (R00615, EC 3.6.1.-). Catalysed by ribosome biogenesis GTPase / thiamine phosphate phosphatase: rsgA.
Thiamin diphosphate <=> Thiamin triphosphate. Thiamin diphosphate + ADP <=> Thiamin triphosphate + AMP (R11319, EC 2.7.4.3). Catalysed by adenylate kinase: CO680_00265.
Inositol 1-phosphate <=> myo-Inositol. Inositol 1-phosphate + H2O <=> myo-Inositol + Orthophosphate (R01185, EC 3.1.3.25). Catalysed by myo-inositol-1(or 4)-monophosphatase: CO680_03065.
Menaquinone <=> Menaquinol. Menaquinone + H+ + NADH <=> Menaquinol + NAD+ (R02964, EC 1.6.5.2). Catalysed by NAD(P)H dehydrogenase (quinone): CO680_07755.
Links Ubiquinol and Ubiquinone. 2 Ubiquinol + Oxygen + 4 H+ <=> 2 Ubiquinone + 2 H2O + 4 H+ (R11325, EC 7.1.1.7). Catalysed by cytochrome bd ubiquinol oxidase subunit I: CO680_01575; cytochrome bd ubiquinol oxidase subunit II: cydB (CO680_01580).
meso-2,6-Diaminoheptanedioate <=> UDP-N-acetylmuramoyl-L-alanyl-gamma-D-glutamyl-meso-2,6-diaminopimelate. ATP + UDP-N-acetylmuramoyl-L-alanyl-D-glutamate + meso-2,6-Diaminoheptanedioate <=> ADP + Orthophosphate + UDP-N-acetylmuramoyl-L-alanyl-gamma-D-glutamyl-meso-2,6-diaminopimelate (R02788, EC 6.3.2.13). Catalysed by UDP-N-acetylmuramoyl-L-alanyl-D-glutamate--2,6-diaminopimelate ligase: CO680_04985.
UDP-N-acetylmuramoyl-L-alanyl-gamma-D-glutamyl-meso-2,6-diaminopimelate <=> UDP-N-acetylmuramoyl-L-alanyl-D-glutamyl-6-carboxy-L-lysyl-D-alanyl-D-alanine. ATP + UDP-N-acetylmuramoyl-L-alanyl-gamma-D-glutamyl-meso-2,6-diaminopimelate + D-Alanyl-D-alanine <=> ADP + Orthophosphate + UDP-N-acetylmuramoyl-L-alanyl-D-glutamyl-6-carboxy-L-lysyl-D-alanyl-D-alanine (R04617, EC 6.3.2.10). Catalysed by UDP-N-acetylmuramoyl-tripeptide--D-alanyl-D-alanine ligase: CO680_06435.
UDP-N-acetylmuramoyl-L-alanyl-D-glutamyl-6-carboxy-L-lysyl-D-alanyl-D-alanine <=> Undecaprenyl-diphospho-N-acetylmuramoyl-L-alanyl-D-glutamyl-meso-2,6-diaminopimeloyl-D-alanyl-D-alanine. UDP-N-acetylmuramoyl-L-alanyl-D-glutamyl-6-carboxy-L-lysyl-D-alanyl-D-alanine + di-trans,poly-cis-Undecaprenyl phosphate <=> UMP + Undecaprenyl-diphospho-N-acetylmuramoyl-L-alanyl-D-glutamyl-meso-2,6-diaminopimeloyl-D-alanyl-D-alanine (R05630, EC 2.7.8.13). Catalysed by phospho-N-acetylmuramoyl-pentapeptide-transferase: CO680_01805.
Undecaprenyl-diphospho-N-acetylmuramoyl-L-alanyl-D-glutamyl-meso-2,6-diaminopimeloyl-D-alanyl-D-alanine <=> Undecaprenyl-diphospho-N-acetylmuramoyl-(N-acetylglucosamine)-L-alanyl-D-glutamyl-meso-2,6-diaminopimeloyl-D-alanyl-D-alanine. Undecaprenyl-diphospho-N-acetylmuramoyl-L-alanyl-D-glutamyl-meso-2,6-diaminopimeloyl-D-alanyl-D-alanine + UDP-N-acetyl-alpha-D-glucosamine <=> Undecaprenyl-diphospho-N-acetylmuramoyl-(N-acetylglucosamine)-L-alanyl-D-glutamyl-meso-2,6-diaminopimeloyl-D-alanyl-D-alanine + UDP (R05032, EC 2.4.1.227). Catalysed by UDP-N-acetylglucosamine--N-acetylmuramyl-(pentapeptide) pyrophosphoryl-undecaprenol N-acetylglucosamine transferase: murG (CO680_01815).
Sucrose <=> D-Glucose + D-Fructose. Sucrose + H2O <=> D-Fructose + D-Glucose (R00801, EC 3.2.1.10, 3.2.1.26). Catalysed by oligo-1,6-glucosidase: CO680_03655; beta-fructofuranosidase: CO680_03150, CO680_07050.
L-Arabinose <=> L-Ribulose (R01761, EC 5.3.1.4). Catalysed by L-arabinose isomerase: CO680_09340.
O-Succinyl-L-homoserine <=> 2-Oxobutanoate. O-Succinyl-L-homoserine + H2O <=> 2-Oxobutanoate + Succinate + Ammonia (R00999, EC 2.5.1.48). Catalysed by cystathionine gamma-synthase: CO680_08330.
O-Succinyl-L-homoserine <=> L-Homocysteine. O-Succinyl-L-homoserine + Hydrogen sulfide <=> L-Homocysteine + Succinate (R01288, EC 2.5.1.48). Catalysed by cystathionine gamma-synthase: CO680_08330.
(Indol-3-yl)acetamide <=> Indole-3-acetate. (Indol-3-yl)acetamide + H2O <=> Indole-3-acetate + Ammonia (R03096, EC 3.5.1.4). Catalysed by amidase: CO680_07660.
Nicotinate D-ribonucleotide <=> Nicotinate. Nicotinate D-ribonucleotide + Diphosphate + ADP + Orthophosphate <=> Nicotinate + 5-Phospho-alpha-D-ribose 1-diphosphate + ATP + H2O + H+ (R01724, EC 6.3.4.21). Catalysed by nicotinate phosphoribosyltransferase: CO680_00335.
Nicotinate D-ribonucleotide <=> Nicotinate D-ribonucleoside. Nicotinate D-ribonucleotide + H2O <=> Nicotinate D-ribonucleoside + Orthophosphate (R03346, EC 3.1.3.5). Catalysed by 5'-nucleotidase: CO680_07115.
NAD+ <=> NADP+. ATP + NAD+ <=> ADP + NADP+ (R00104, EC 2.7.1.23). Catalysed by NAD+ kinase: CO680_02855.
NAD+ <=> Nicotinamide. NAD+ + Histone N6-acetyl-L-lysine + H2O <=> Nicotinamide + Histone-L-lysine + O-Acetyl-ADP-ribose + H+ (R10633, EC 2.3.1.286). Catalysed by NAD-dependent protein deacetylase/lipoamidase: CO680_08050.
NAD+ <=> Nicotinamide. NAD+ + Protein N6-acetyl-L-lysine + H2O <=> Nicotinamide + Protein lysine + O-Acetyl-ADP-ribose + H+ (R10634, EC 2.3.1.286). Catalysed by NAD-dependent protein deacetylase/lipoamidase: CO680_08050.
dGDP <=> dGTP. dGTP + Pyruvate <=> dGDP + Phosphoenolpyruvate (R01858, EC 2.7.1.40). Catalysed by pyruvate kinase: pyk.
dGDP <=> dGMP. ATP + dGMP <=> ADP + dGDP (R02090, EC 2.7.4.8). Catalysed by guanylate kinase: CO680_01440, CO680_06720.
dCDP <=> dCMP. ATP + dCMP <=> ADP + dCDP (R01665, EC 2.7.4.25). Catalysed by CMP/dCMP kinase: CO680_04315.
L-Alanine <=> D-Alanine (R00401, EC 5.1.1.1). Catalysed by alanine racemase: alr (CO680_05195), CO680_06760.
2,3-Dihydroxytoluene <=> 2-Hydroxy-6-keto-2,4-heptadienoate. 2,3-Dihydroxytoluene + Oxygen <=> 2-Hydroxy-6-keto-2,4-heptadienoate (R04089, EC 1.13.11.2). Catalysed by catechol 2,3-dioxygenase: CO680_07105.
Oxalate <=> Oxalyl-CoA. ATP + Oxalate + CoA <=> AMP + Diphosphate + Oxalyl-CoA (R01558, EC 6.2.1.8). Catalysed by oxalate---CoA ligase: CO680_06530.
4-Guanidinobutanamide <=> 4-Guanidinobutanoate. 4-Guanidinobutanamide + H2O <=> 4-Guanidinobutanoate + Ammonia (R03180, EC 3.5.1.4). Catalysed by amidase: CO680_07660.
Pyridoxamine phosphate <=> Pyridoxamine. ATP + Pyridoxamine <=> ADP + Pyridoxamine phosphate (R02493, EC 2.7.1.35). Catalysed by pyridoxine kinase: CO680_04295.
D-Gluconic acid <=> 6-Phospho-D-gluconate. ATP + D-Gluconic acid <=> ADP + 6-Phospho-D-gluconate (R01737, EC 2.7.1.12). Catalysed by gluconokinase: gntK (CO680_04940).
Thiamine <=> 5-(2-Hydroxyethyl)-4-methylthiazole + 4-Amino-5-hydroxymethyl-2-methylpyrimidine. Thiamine + H2O <=> 4-Amino-5-hydroxymethyl-2-methylpyrimidine + 5-(2-Hydroxyethyl)-4-methylthiazole + H+ (R02133, EC 3.5.99.2). Catalysed by thiaminase (transcriptional activator TenA): CO680_03635.
4-Amino-5-aminomethyl-2-methylpyrimidine <=> 4-Amino-5-hydroxymethyl-2-methylpyrimidine. 4-Amino-5-aminomethyl-2-methylpyrimidine + H2O <=> 4-Amino-5-hydroxymethyl-2-methylpyrimidine + Ammonia (R09993, EC 3.5.99.2). Catalysed by thiaminase (transcriptional activator TenA): CO680_03635.
